32019.101 (emmamglass/Bacterial_Pathogens_GENRE_Database): Aminoacyl-tRNA biosynthesis
Organism: Campylobacter fetus subsp. fetus
20 reactions and 28 genes.
The model file names no subsystems; reactions are grouped by the subsystem or pathway that their identifiers have in BiGG, VMH, KEGG or MetaCyc, so a group may be only a fragment of its pathway.
The model names genes by KEGG entries, such as cft:CFF04554_1169. These are probably homologs, not this organism's own genes.

1. L-Lysine:tRNALys ligase (AMP-forming) (rxn30164_c), EC 6.1.1.6
   L-Lysine + tRNA(Lys) + ATP <=> L-Lysyl-tRNA + PPi + AMP  (cytosol)
   Genes: cft:CFF04554_1169 or ahk:NCTC10172_01115

2. L-Methionine:tRNAMet ligase (AMP-forming) (rxn30165_c), EC 6.1.1.10
   tRNA(Met) + ATP + L-Methionine <=> PPi + AMP + H+ + L-Methionyl-tRNA  (cytosol)
   Genes: cft:CFF04554_0802

3. Aspartyl-tRNA synthetase (rxn30161_c), EC 6.1.1.12, 6.1.1.23
   tRNA(Asp) + ATP + L-Aspartate <=> L-Aspartyl-tRNA(Asp) + PPi + AMP + H+  (cytosol)
   Genes: cff:CFF8240_1196

4. L-Phenylalanine:tRNA(Ala) ligase (AMP-forming) (rxn30163_c), EC 6.1.1.20
   tRNA(Phe) + ATP + L-Phenylalanine <=> L-Phenylalanyl-tRNA(Phe) + PPi + AMP + H+  (cytosol)
   Genes: cff:CFF8240_1254 or cft:CFF04554_1280

5. Isoleucyl-tRNA synthetase (rxn30401_c), EC 6.1.1.5
   L-Isoleucine + tRNA(Ile) + ATP <=> L-Isoleucyl-tRNA(Ile) + PPi + AMP + H+  (cytosol)
   Genes: gxl:H845_2502 or cft:CFF04554_0603

6. L-Threonine:tRNA(Thr) ligase (AMP-forming) (rxn30166_c), EC 6.1.1.3
   tRNA(Thr) + ATP + L-Threonine <=> L-Threonyl-tRNA(Thr) + PPi + AMP + 2 H+  (cytosol)
   Genes: cft:CFF04554_1703

7. L-Cysteine:tRNA(Cys) ligase (AMP-forming) (rxn06435_c), EC 6.1.1.16
   tRNA(Cys) + ATP + L-Cysteine <=> L-Cysteinyl-tRNA(Cys) + PPi + AMP + H+  (cytosol)
   Genes: cft:CFF04554_0795

8. L-Valine:tRNAVal ligase (AMP-forming) (rxn35534_c), EC 6.1.1.9
   L-Valine + tRNA(Val) + ATP <=> L-Valyl-tRNA(Val) + PPi + AMP + H+  (cytosol)
   Genes: cff:CFF8240_0966

9. Glycine:tRNA(Gly) ligase (AMP-forming) (rxn35213_c), EC 6.1.1.14
   tRNA(Gly) + ATP + Glycine <=> Glycyl-tRNA(Gly) + PPi + AMP + H+  (cytosol)
   Genes: cft:CFF04554_0832 or cff:CFF8240_1047

10. L-Tyrosine:tRNA(Tyr) ligase (AMP-forming) (rxn30167_c), EC 6.1.1.1
   L-Tyrosine + tRNA(Tyr) + ATP <=> L-Tyrosyl-tRNA(Tyr) + PPi + AMP + H+  (cytosol)
   Genes: cft:CFF04554_1239 or mbc:MYB_02065

11. L-Proline:tRNA(Pro) ligase (AMP-forming) (rxn06445_c), EC 6.1.1.15
   tRNA(Pro) + ATP + L-Proline <=> L-Prolyl-tRNA(Pro) + PPi + AMP + 2 H+  (cytosol)
   Genes: cff:CFF8240_0689 or arh:AHiyo8_14170

12. Arginyl-tRNA synthetase (rxn30352_c), EC 6.1.1.19
   tRNA(Arg) + ATP + L-Arginine <=> L-Arginyl-tRNA + PPi + AMP + H+  (cytosol)
   Genes: cft:CFF04554_1447

13. L-Tryptophan -tRNA(Trp) ligase (AMP-forming) (rxn30443_c), EC 6.1.1.2
   tRNA(Trp) + ATP + L-Tryptophan <=> L-Tryptophanyl-tRNA(Trp) + PPi + AMP + H+  (cytosol)
   Genes: cff:CFF8240_1341

14. L-Serine:tRNA(Ser) ligase (AMP-forming) (rxn06446_c), EC 6.1.1.11
   tRNA(Ser) + ATP + L-Serine <=> L-Seryl-tRNA(Ser) + PPi + AMP + 2 H+  (cytosol)
   Genes: cft:CFF04554_1359

15. Histidyl-tRNA synthetase (rxn30394_c), EC 6.1.1.21
   L-Histidine + tRNA(His) + ATP <=> L-Histidyl-tRNA(His) + PPi + AMP + H+  (cytosol)
   Genes: cff:CFF8240_0894 or cff:CFF8240_0369

16. L-Leucine:tRNA(Leu) ligase (AMP-forming) (rxn30168_c), EC 6.1.1.4
   tRNA(Leu) + ATP + L-Leucine <=> PPi + AMP + H+ + L-Leucyl-tRNA  (cytosol)
   Genes: cff:CFF8240_0731

17. Alanine---Trna Ligase (rxn34556_c), EC 6.1.1.7
   tRNA(Ala) + ATP + L-Alanine <=> L-Alanyl-tRNA + PPi + AMP + H+  (cytosol)
   Genes: cfv:CFVI03293_0986

18. Glu-Trna(Gln):L-Glutamine Amido-Ligase(Adp-Forming) (rxn10534_c), EC 6.3.5.7
   Glu-tRNA(Gln) + H2O + ATP + L-Glutamine <=> Gln-tRNA(Gln) + ADP + Phosphate + L-Glutamate + H+  (cytosol)
   Genes: cff:CFF8240_1146 or cff:CFF8240_0611 or cft:CFF04554_0781

19. Asp-tRNA(Asn):L-glutamine amido-ligase (ADP-forming) (rxn11595_c), EC 6.3.5.6
   Asn-tRNA(Asn) + ADP + Phosphate + L-Glutamate + 2 H+ <=> Asp-tRNA(Asn) + H2O + ATP + L-Glutamine  (cytosol)
   Genes: cff:CFF8240_1146 or cff:CFF8240_0611 or cft:CFF04554_0781

20. Glutamate-Trna Ligase (Glutamyl-Trna Synthetase) (Glurs), Putative (rxn31244_c), EC 6.1.1.24
   tRNA(Gln) + ATP + L-Glutamate <=> PPi + AMP + Glu-tRNA(Gln)  (cytosol)
   Genes: cff:CFF8240_0105